Alanine and aspartate metabolism in Escherichia coli O08
Subsystem of AGORA2 Escherichia coli O08, a genome-scale metabolic model of Escherichia coli O08, version 2.01. It holds 12 reactions and 17 genes.

- L-alanine ⇌ D-alanine in the cytosol. Alanine Racemase (EC 5.1.1.1), encoded by 1227814.3.1158.peg or 1227814.3.4063.peg.
- 2 D-alanine + ATP → ADP + D-Alanyl-D-alanine + proton + hydrogenphosphate in the cytosol. D-alanine--D-alanine ligase (EC 6.3.2.4), no gene assigned.
- D-alanine + Flavin adenine dinucleotide oxidized + Water → Flavin adenine dinucleotide reduced + Ammonium + Pyruvate in the cytosol. D-Amino acid dehydrogenase (EC 1.4.99.1), encoded by C202_RS18430 or WP_001266908.1.
- N-acetyl-L-aspartate(2-) + Water → Acetate + L-aspartate in the cytosol. N-Acetyl-L-Aspartate Amidohydrolase (EC 3.5.1.15), encoded by C202_RS15685.
- L-aspartate + ATP + L-citrulline → AMP + N(omega)-(L-Arginino)succinate + proton + Diphosphate in the cytosol. Argininosuccinate Synthase (EC 6.3.4.5), encoded by 1227814.3.3180_23.peg.
- N(omega)-(L-Arginino)succinate ⇌ L-arginine + Fumarate in the cytosol. Argininosuccinate Lyase (EC 4.3.2.1), encoded by 1227814.3.1101_25.peg or 1227814.3.3970_26.peg.
- L-aspartate + ATP + L-glutamine + Water → AMP + L-asparagine + L-glutamate + proton + Diphosphate in the cytosol. Asparagine Synthase (Glutamine-Hydrolysing) (EC 6.3.5.4), encoded by 1227814.3.635_11.peg.
- L-aspartate + ATP + Ammonium ⇌ ADP + L-asparagine + proton + hydrogenphosphate in the cytosol. L Aspartate ammonia ligase ADP forming, encoded by C202_RS09570.
- L-asparagine + Water → L-aspartate + Ammonium in the cytosol. L-Asparagine Amidohydrolase / Cyanoamino Acid Metabolism / Nitrogen Metabolism Ec:3.5.1.1 Ec:3.5.1.38, encoded by 1227814.3.1722_16.peg or 1227814.3.2928_15.peg.
- L-aspartate + ATP + Ammonium → AMP + L-asparagine + proton + Diphosphate in the cytosol. asparagine synthetase (EC 6.3.1.1), encoded by 1227814.3.3761.peg.
- L-aspartate → Fumarate + Ammonium in the cytosol. L-aspartase (EC 4.3.1.1), encoded by C202_RS03650 or WP_000069437.1.
- 2-Oxoglutarate + L-aspartate ⇌ L-glutamate + Oxaloacetate in the cytosol. Aspartate Transaminase (EC 2.6.1.1), encoded by 1227814.3.4383.peg or 1227814.3.888.peg.